# De Novo Triacylglycerol Biosynthesis TG(22:0/16:1(9Z)/18:4(6Z,9Z,12Z,15Z)) (SMP0169523)

Organism: Rattus norvegicus
Category: Metabolite Pathway / Metabolic
Propagated by homology from SMP0019671

## Reactions among these elements
1. Dihydroxyacetone phosphate + NADH => Glycerol 3-phosphate + NAD; catalyst: Glycerol-3-phosphate dehydrogenase [NAD(+)], cytoplasmic
2. Docosanoyl-CoA + Glycerol 3-phosphate => Coenzyme A + LysoPA(22:0/0:0); catalyst: Glycerol-3-phosphate acyltransferase (Gpat2)
3. LysoPA(22:0/0:0) + Palmitoleyl-CoA => Coenzyme A + PA(22:0/16:1(9Z)); catalyst: 1-Acyl-sn-glycerol-3-phosphate acyltransferase
4. PA(22:0/16:1(9Z)) + Water => DG(22:0/16:1(9Z)/0:0) + Phosphate; catalyst: Phosphatidate phosphatase
5. DG(22:0/16:1(9Z)/0:0) + Stearidonoyl-CoA => TG(22:0/16:1(9Z)/18:4(6Z,9Z,12Z,15Z)) + Coenzyme A; catalyst: Diacylglycerol O-acyltransferase

## Proteins
Glycerol-3-phosphate dehydrogenase [NAD(+)], cytoplasmic (Gpd1, Q5I0F4)

## Metabolites
Coenzyme A; DG(22:0/16:1(9Z)/0:0); Dihydroxyacetone phosphate; Docosanoyl-CoA; Glycerol 3-phosphate; Hydrogen Ion; LysoPA(22:0/0:0); NAD; NADH; PA(22:0/16:1(9Z)); Palmitoleyl-CoA; Phosphate; Stearidonoyl-CoA; TG(22:0/16:1(9Z)/18:4(6Z,9Z,12Z,15Z)); Water

## Summary
A triglyceride (TG, triacylglycerol, TAG, or triacylglyceride) is an ester derived from glycerol and three fatty acids. Triglycerides are the main constituents of body fat in humans and other animals, as well as vegetable fat. They are also present in the blood to enable the bidirectional transference of adipose fat and blood glucose from the liver, and are a major component of human skin oils. (Wikipedia) De novo biosynthesis of triglycerides is also known as the phosphatidic acid pathway, and it is mainly associated with the liver and adipose tissue. All membrane-localized enzymes are coloured dark green in the image. First, dihydroxyacetone phosphate (or glycerone phosphate) from glycolysis is used by the cytosolic enzyme glycerol-3-phosphate dehydrogenase [NAD(+)] to synthesize sn-glycerol 3-phosphate. Second, the mitochondrial outer membrane enzyme glycerol-3-phosphate acyltransferase esterifies an acyl-group to the sn-1 position of sn-glycerol 3-phosphate to form 1-acyl-sn-glycerol 3-phosphate (lysophosphatidic acid or LPA). The next three steps are localized to the endoplasmic reticulum membrane. The enzyme 1-acyl-sn-glycerol-3-phosphate acyltransferase converts LPA into phosphatidic acid (1,2-diacyl-sn-glycerol 3-phosphate) by esterifying an acyl-group to the sn-2 position of the glycerol backbone. Next, magnesium-dependent phosphatidate phosphatase catalyzes the conversion of phosphatidic acid into diacylglycerol. Last, the enzyme diacylglycerol O-acyltransferase synthesizes triacylglycerol from diacylglycerol and a fatty acyl-CoA.

## References
PMID 15057822, PMID 22673903